Aminoacyl-tRNA biosynthesis in an organism or community that the file does not name
Subsystem of iCyn731 (Fxe/biomodels), a genome-scale metabolic model of an organism or community that the file does not name. It holds 19 reactions and 23 genes.
The model file names no subsystems; reactions are grouped by the subsystem or pathway that their identifiers have in BiGG, VMH, KEGG or MetaCyc, so a group may be only a fragment of its pathway.

- L-Alanine + ATP + tRNA(Ala) -> PPi + AMP + L-Alanyl-tRNA in the cytosol. L-Alanine:tRNA(Ala) ligase (AMP-forming) (EC 6.1.1.7), encoded by Cyan7425_0658.
- ATP + L-Asparagine + tRNA(Asn) -> PPi + AMP + Asn-tRNA(Asn) in the cytosol. L-Asparagine:tRNA(Asn) ligase (AMP-forming) (EC 6.1.1.22), encoded by Cyan7425_3921.
- L-Glutamate + H+ + ADP + Phosphate + Asn-tRNA(Asn) <-> H2O + ATP + L-Glutamine + Asp-tRNA(Asn) in the cytosol. Asp-tRNA(Asn):L-glutamine amido-ligase (ADP-forming) (EC 6.3.5.6), encoded by (Cyan7425_0551) and (Cyan7425_1438) and (Cyan7425_2535).
- L-Aspartate + ATP + tRNA(Asp) -> PPi + AMP + L-Aspartyl-tRNA(Asp) in the cytosol. L-Aspartate:tRNA(Asp) ligase (AMP-forming) (EC 6.1.1.12), encoded by Cyan7425_0961.
- ATP + L-Arginine + tRNA(Arg) -> PPi + AMP + L-Arginyl-tRNA in the cytosol. L-Arginine:tRNA(Arg) ligase (AMP-forming) (EC 6.1.1.19), encoded by Cyan7425_3671.
- ATP + L-Proline + tRNA(Pro) -> PPi + AMP + L-Prolyl-tRNA(Pro) in the cytosol. L-Proline:tRNA(Pro) ligase (AMP-forming) (EC 6.1.1.15), encoded by Cyan7425_1354.
- ATP + L-Cysteine + tRNA(Cys) -> PPi + AMP + L-Cysteinyl-tRNA(Cys) in the cytosol. L-Cysteine:tRNA(Cys) ligase (AMP-forming) (EC 6.1.1.16), encoded by Cyan7425_5208.
- ATP + L-Methionine + tRNA(Met) -> PPi + AMP + L-Methionyl-tRNA in the cytosol. L-Methionine:tRNAMet ligase (AMP-forming) (EC 6.1.1.10), encoded by Cyan7425_3334.
- L-Glutamate + ATP + tRNA(Gln) -> PPi + AMP + Glu-tRNA(Gln) in the cytosol. L-Glutamate:tRNA(Gln) ligase (AMP-forming) (EC 6.1.1.17), encoded by Cyan7425_3196.
- ATP + Glycine + tRNA(Gly) -> PPi + AMP + Glycyl-tRNA(Gly) in the cytosol. Glycine:tRNA(Gly) ligase (AMP-forming) (EC 6.1.1.14), encoded by Cyan7425_2056 and Cyan7425_4587.
- ATP + L-Serine + tRNA(Ser) -> PPi + AMP + L-Seryl-tRNA(Ser) in the cytosol. L-Serine:tRNA(Ser) ligase (AMP-forming) (EC 6.1.1.11), encoded by Cyan7425_4645.
- ATP + L-Threonine + tRNA(Thr) -> PPi + AMP + L-Threonyl-tRNA(Thr) in the cytosol. L-Threonine:tRNA(Thr) ligase (AMP-forming) (EC 6.1.1.3), encoded by Cyan7425_0387.
- H+ + ATP + L-Histidine + tRNA(His) -> PPi + AMP + L-Histidyl-tRNA(His) in the cytosol. L-Histidine:tRNA(His) ligase (AMP-forming) (EC 6.1.1.21), encoded by Cyan7425_1257.
- ATP + L-Tyrosine + tRNA(Tyr) -> PPi + AMP + L-Tyrosyl-tRNA(Tyr) in the cytosol. L-Tyrosine:tRNA(Tyr) ligase (AMP-forming) (EC 6.1.1.1), encoded by Cyan7425_0857.
- H+ + ATP + L-Phenylalanine + tRNA(Phe) -> PPi + AMP + L-Phenylalanyl-tRNA(Phe) in the cytosol. L-Phenylalanine:tRNA(Ala) ligase (AMP-forming) (EC 6.1.1.20), encoded by Cyan7425_3303 and Cyan7425_0396.
- ATP + L-Tryptophan + tRNA(Trp) -> PPi + AMP + L-Tryptophanyl-tRNA(Trp) in the cytosol. L-Tryptophan -tRNA(Trp) ligase (AMP-forming) (EC 6.1.1.2), encoded by Cyan7425_4238.
- ATP + L-Isoleucine + tRNA(Ile) -> PPi + AMP + L-Isoleucyl-tRNA(Ile) in the cytosol. L-Isoleucine:tRNA(Ile) ligase (AMP-forming) (EC 6.1.1.5), encoded by Cyan7425_3114.
- ATP + L-Leucine + tRNA(Leu) -> PPi + AMP + L-Leucyl-tRNA in the cytosol. L-Leucine:tRNA(Leu) ligase (AMP-forming) (EC 6.1.1.4), encoded by Cyan7425_3031.
- ATP + L-Valine + tRNA(Val) -> PPi + AMP + L-Valyl-tRNA(Val) in the cytosol. L-Valine:tRNAVal ligase (AMP-forming) (EC 6.1.1.9), encoded by Cyan7425_1070.

Genes: Cyan7425_0658, Cyan7425_3921, Cyan7425_0961, Cyan7425_0551, Cyan7425_1438, Cyan7425_2535, Cyan7425_3671, Cyan7425_1354, Cyan7425_5208, Cyan7425_3334, Cyan7425_3196, Cyan7425_2056, Cyan7425_4587, Cyan7425_4645, Cyan7425_0387, Cyan7425_1257, Cyan7425_0857, Cyan7425_3303, Cyan7425_0396, Cyan7425_4238, Cyan7425_3114, Cyan7425_3031, Cyan7425_1070